One subsystem of KBase model GCF_000511305.1, a genome-scale metabolic model of Rhodococcus pyridinivorans SB3094: 5 reactions and 8 genes.
The model file names no subsystems; reactions are grouped by the subsystem or pathway that their identifiers have in BiGG, VMH, KEGG or MetaCyc, so a group may be only a fragment of its pathway.

reaction | equation | compartment | EC | gene rule | PMID
ATP:D-tagatose-6-phosphate 1-phosphotransferase | ATP + D-Tagatose 6-phosphate <=> ADP + H+ + D-Tagatose 1,6-biphosphate | cytosol | 2.7.1.11, 2.7.1.144, 2.7.1.56 | (pfkB [Y013_RS01580] and Y013_RS02445) or Y013_RS06560 | -
UDPglucose 4-epimerase | UDP-glucose <=> UDP-galactose | cytosol | 5.1.3.2 | Y013_RS09125 and galE [Y013_RS01680] | -
UDP-D-galactopyranose furanomutase | UDP-galactose <=> UDP-D-galacto-1,4-furanose | cytosol | 5.4.99.9 | glf [Y013_RS16880] | -
UTP:alpha-D-galactose-1-phosphate uridylyltransferase | UTP + D-Galactose 1-phosphate <=> PPi + UDP-galactose | cytosol | 2.7.7.10 | galT [Y013_RS14350] and galT [Y013_RS10360] | -
ATP:D-galactose 1-phosphotransferase | ATP + Galactose <=> ADP + H+ + D-Galactose 1-phosphate | cytosol | 2.7.1.6 | galK [Y013_RS10355] and galK [Y013_RS14345] | -

Genes: pfkB, Y013_RS02445, Y013_RS06560, Y013_RS09125, galE, glf, galT, galK

Subsystem: Galactose metabolism